Cardiolipin Biosynthesis CL(11:0/i-13:0/a-15:0/19:0) (SMP0261714)

Organism: Mus musculus
Category: Metabolite Pathway / Metabolic

Summary:
Cardiolipin (CL) is an important component of the inner mitochondrial membrane where it constitutes about 20% of the total lipid composition. It is essential for the optimal function of numerous enzymes that are involved in mitochondrial energy metabolism (Wikipedia). Cardiolipin biosynthesis occurs mainly in the mitochondria, but there also exists an alternative synthesis route for CDP-diacylglycerol that takes place in the endoplasmic reticulum. This second route may supplement this pathway. All membrane-localized enzymes are coloured dark green in the image. First, dihydroxyacetone phosphate (or glycerone phosphate) from glycolysis is used by the cytosolic enzyme glycerol-3-phosphate dehydrogenase [NAD(+)] to synthesize sn-glycerol 3-phosphate. Second, the mitochondrial outer membrane enzyme glycerol-3-phosphate acyltransferase esterifies an acyl-group to the sn-1 position of sn-glycerol 3-phosphate to form 1-acyl-sn-glycerol 3-phosphate (lysophosphatidic acid or LPA). Third, the enzyme 1-acyl-sn-glycerol-3-phosphate acyltransferase converts LPA into phosphatidic acid (PA or 1,2-diacyl-sn-glycerol 3-phosphate) by esterifying an acyl-group to the sn-2 position of the glycerol backbone. PA is then transferred to the inner mitochondrial membrane to continue cardiolipin synthesis. Fourth, magnesium-dependent phosphatidate cytidylyltransferase catalyzes the conversion of PA into CDP-diacylglycerol. Fifth, CDP-diacylglycerol--glycerol-3-phosphate 3-phosphatidyltransferase synthesizes phosphatidylglycerophosphate (PGP). Sixth, phosphatidylglycerophosphatase and protein-tyrosine phosphatase dephosphorylates PGP to form phosphatidylglycerol (PG). Last, cardiolipin synthase catalyzes the synthesis of cardiolipin by transferring a phosphatidyl group from a second CDP-diacylglycerol to PG. It requires a divalent metal cation cofactor.

References:
PMID 3027100, PMID 3755721, PMID 3015943, PMID 1721057, PMID 16682971, PMID 16141072